Metabolic pathways - Pseudodesulfovibrio piezophilus (part 6 of 6)
KEGG pathway dpi01100
Organism: Pseudodesulfovibrio piezophilus (Prokaryotes > Bacteria > Thermodesulfobacteriota > Pseudodesulfovibrio)
Derived from the reference map by orthology, which does not show that the pathway is active here.

## Further reactions
- meso-2,6-Diaminoheptanedioate <=> UDP-N-acetylmuramoyl-L-alanyl-gamma-D-glutamyl-meso-2,6-diaminopimelate. ATP + UDP-N-acetylmuramoyl-L-alanyl-D-glutamate + meso-2,6-Diaminoheptanedioate <=> ADP + Orthophosphate + UDP-N-acetylmuramoyl-L-alanyl-gamma-D-glutamyl-meso-2,6-diaminopimelate (R02788, EC 6.3.2.13). Catalysed by UDP-N-acetylmuramoyl-L-alanyl-D-glutamate--2,6-diaminopimelate ligase: murE (BN4_11595).
- UDP-N-acetylmuramoyl-L-alanyl-gamma-D-glutamyl-meso-2,6-diaminopimelate <=> UDP-N-acetylmuramoyl-L-alanyl-D-glutamyl-6-carboxy-L-lysyl-D-alanyl-D-alanine. ATP + UDP-N-acetylmuramoyl-L-alanyl-gamma-D-glutamyl-meso-2,6-diaminopimelate + D-Alanyl-D-alanine <=> ADP + Orthophosphate + UDP-N-acetylmuramoyl-L-alanyl-D-glutamyl-6-carboxy-L-lysyl-D-alanyl-D-alanine (R04617, EC 6.3.2.10). Catalysed by UDP-N-acetylmuramoyl-tripeptide--D-alanyl-D-alanine ligase: BN4_11596.
- UDP-N-acetylmuramoyl-L-alanyl-D-glutamyl-6-carboxy-L-lysyl-D-alanyl-D-alanine <=> Undecaprenyl-diphospho-N-acetylmuramoyl-L-alanyl-D-glutamyl-meso-2,6-diaminopimeloyl-D-alanyl-D-alanine. UDP-N-acetylmuramoyl-L-alanyl-D-glutamyl-6-carboxy-L-lysyl-D-alanyl-D-alanine + di-trans,poly-cis-Undecaprenyl phosphate <=> UMP + Undecaprenyl-diphospho-N-acetylmuramoyl-L-alanyl-D-glutamyl-meso-2,6-diaminopimeloyl-D-alanyl-D-alanine (R05630, EC 2.7.8.13). Catalysed by phospho-N-acetylmuramoyl-pentapeptide-transferase: mraY (BN4_11597).
- Undecaprenyl-diphospho-N-acetylmuramoyl-L-alanyl-D-glutamyl-meso-2,6-diaminopimeloyl-D-alanyl-D-alanine <=> Undecaprenyl-diphospho-N-acetylmuramoyl-(N-acetylglucosamine)-L-alanyl-D-glutamyl-meso-2,6-diaminopimeloyl-D-alanyl-D-alanine. Undecaprenyl-diphospho-N-acetylmuramoyl-L-alanyl-D-glutamyl-meso-2,6-diaminopimeloyl-D-alanyl-D-alanine + UDP-N-acetyl-alpha-D-glucosamine <=> Undecaprenyl-diphospho-N-acetylmuramoyl-(N-acetylglucosamine)-L-alanyl-D-glutamyl-meso-2,6-diaminopimeloyl-D-alanyl-D-alanine + UDP (R05032, EC 2.4.1.227). Catalysed by UDP-N-acetylglucosamine--N-acetylmuramyl-(pentapeptide) pyrophosphoryl-undecaprenol N-acetylglucosamine transferase: murG (BN4_11600).
- UDP-glucose <=> D-Glucose 1-phosphate. UDP-glucose + H2O <=> UMP + D-Glucose 1-phosphate (R00287, EC 3.6.1.9). Catalysed by nucleoside triphosphate diphosphatase: BN4_10619.
- UDP-glucose <=> alpha,alpha'-Trehalose 6-phosphate. UDP-glucose + alpha-D-Glucose 6-phosphate <=> UDP + alpha,alpha'-Trehalose 6-phosphate (R02737, EC 2.4.1.15). Catalysed by trehalose 6-phosphate synthase: otsA (BN4_12655).
- 3-Hydroxyanthranilate <=> Cinnavalininate. 2 3-Hydroxyanthranilate + 4 Oxygen <=> Cinnavalininate + 2 Superoxide + 2 Hydrogen peroxide + 2 H+ (R02670, EC 1.11.1.6). Catalysed by catalase: kat (BN4_20033).
- Nicotinate D-ribonucleotide <=> Deamino-NAD+. Deamino-NAD+ + H2O <=> AMP + Nicotinate D-ribonucleotide (R03004, EC 3.6.1.9). Catalysed by nucleoside triphosphate diphosphatase: BN4_10619.
- Nicotinate D-ribonucleotide <=> Nicotinate D-ribonucleoside. Nicotinate D-ribonucleotide + H2O <=> Nicotinate D-ribonucleoside + Orthophosphate (R03346, EC 3.1.3.5). Catalysed by 5'/3'-nucleotidase: surE.
- Nicotinate D-ribonucleoside <=> Nicotinate. Nicotinate D-ribonucleoside + Orthophosphate <=> Nicotinate + alpha-D-Ribose 1-phosphate + H+ (R02295, EC 2.4.2.1). Catalysed by purine-nucleoside phosphorylase: punA.
- NAD+ <=> NADP+. ATP + NAD+ <=> ADP + NADP+ (R00104, EC 2.7.1.23). Catalysed by NAD+ kinase: ppnK (BN4_10748), ppnK (BN4_20215).
- NAD+ <=> Nicotinamide. NAD+ + Histone N6-acetyl-L-lysine + H2O <=> Nicotinamide + Histone-L-lysine + O-Acetyl-ADP-ribose + H+ (R10633, EC 2.3.1.286). Catalysed by NAD-dependent protein deacetylase/lipoamidase: npdA (BN4_11406).
- NAD+ <=> Nicotinamide. NAD+ + Protein N6-acetyl-L-lysine + H2O <=> Nicotinamide + Protein lysine + O-Acetyl-ADP-ribose + H+ (R10634, EC 2.3.1.286). Catalysed by NAD-dependent protein deacetylase/lipoamidase: npdA.
- dGDP <=> dGTP. dGTP + Pyruvate <=> dGDP + Phosphoenolpyruvate (R01858, EC 2.7.1.40). Catalysed by pyruvate kinase: pyk.
- dGDP <=> dGMP. ATP + dGMP <=> ADP + dGDP (R02090, EC 2.7.4.8). Catalysed by guanylate kinase: gmk.
- dCDP <=> dCMP. ATP + dCMP <=> ADP + dCDP (R01665, EC 2.7.4.25). Catalysed by CMP/dCMP kinase: cmk.
- GDP-mannose <=> GDP-L-gulose (R07672, EC 5.1.3.18). Catalysed by GDP-D-mannose 3', 5'-epimerase: BN4_12059.
- GDP-L-gulose <=> GDP-L-galactose (R07673, EC 5.1.3.-). Catalysed by GDP-D-mannose 3', 5'-epimerase: BN4_12059.
- L-Alanine <=> Pyruvate. L-Alanine + NAD+ + H2O <=> Pyruvate + Ammonia + NADH + H+ (R00396, EC 1.4.1.1). Catalysed by alanine dehydrogenase: ald (BN4_12435).
- L-Alanine <=> D-Alanine (R00401, EC 5.1.1.1). Catalysed by alanine racemase: alr (BN4_11646).
- Formylmethanofuran <=> Formate. Formylmethanofuran + H2O <=> Formate + Methanofuran (R08060, EC 1.2.7.12). Catalysed by formylmethanofuran dehydrogenase subunit E: BN4_12496, BN4_20156.
- Formate <=> CO2. Formate + NAD+ <=> H+ + CO2 + NADH (R00519, EC 1.17.1.9). Catalysed by formate dehydrogenase major subunit: fdhA (BN4_11195), fdhA (BN4_12493), BN4_12494, BN4_20158, fdhA (BN4_20159); formate dehydrogenase iron-sulfur subunit: fdhB (BN4_11196), fdhB (BN4_12492), fdhB (BN4_20160).
- Indole <=> L-Tryptophan. L-Serine + Indole <=> L-Tryptophan + H2O (R00674, EC 4.2.1.20). Catalysed by tryptophan synthase alpha chain: trpA; tryptophan synthase beta chain: trpB.
- O-Phospho-L-serine <=> L-Cysteine. O-Phospho-L-serine + Hydrogen sulfide <=> L-Cysteine + Orthophosphate (R07274, EC 2.5.1.47). Catalysed by cysteine synthase: cysK.
- Thymine <=> Thymidine. Thymidine + Orthophosphate <=> Thymine + 2-Deoxy-D-ribose 1-phosphate (R01570, EC 2.4.2.2). Catalysed by purine/pyrimidine-nucleoside phosphorylase: BN4_11553.
- dTTP <=> dTMP. dTTP + H2O <=> dTMP + Diphosphate (R11323, EC 3.6.1.9, 3.6.1.-). Catalysed by nucleoside triphosphate diphosphatase: BN4_10619; nucleoside triphosphate pyrophosphatase: BN4_10224.
- Thymidine <=> dTMP. dTMP + H2O <=> Thymidine + Orthophosphate (R01569, EC 3.1.3.5). Catalysed by 5'/3'-nucleotidase: surE.
- Biotin <=> Biotinyl-5'-AMP. ATP + Biotin <=> Diphosphate + Biotinyl-5'-AMP (R01074, EC 6.3.4.15). Catalysed by BirA family transcriptional regulator, biotin operon repressor / biotin---[acetyl-CoA-carboxylase] ligase: birA (BN4_10418).
- Biotinyl-5'-AMP <=> Holo-[carboxylase]. Biotinyl-5'-AMP + Apo-[carboxylase] <=> AMP + Holo-[carboxylase] (R05145, EC 6.3.4.15). Catalysed by BirA family transcriptional regulator, biotin operon repressor / biotin---[acetyl-CoA-carboxylase] ligase: birA.
- HCO3- <=> CO2. HCO3- + H+ <=> CO2 + H2O (R10092, EC 4.2.1.1). Catalysed by carbonic anhydrase: BN4_12261.
- Starch <=> Dextrin. Starch <=> Dextrin + Maltose (R02112, EC 3.2.1.1). Catalysed by alpha-amylase: BN4_20184.
- Maltodextrin <=> Maltose. Maltodextrin + H2O <=> Maltose (R11262, EC 3.2.1.1). Catalysed by alpha-amylase: BN4_20184.
- S-Adenosyl-L-homocysteine <=> S-Inosyl-L-homocysteine. S-Adenosyl-L-homocysteine + H2O <=> S-Inosyl-L-homocysteine + Ammonia (R00193, EC 3.5.4.28). Catalysed by 5-methylthioadenosine/S-adenosylhomocysteine deaminase: mtaD.
- Reduced FMN <=> Prenylated FMNH2. Dimethylallyl phosphate + Reduced FMN <=> Prenylated FMNH2 + Orthophosphate (R11225, EC 2.5.1.129). Catalysed by flavin prenyltransferase: BN4_10861.
- Molybdoenzyme molybdenum cofactor <=> Guanylyl molybdenum cofactor. Molybdoenzyme molybdenum cofactor + GTP <=> Guanylyl molybdenum cofactor + Diphosphate (R11581, EC 2.7.7.77). Catalysed by molybdenum cofactor guanylyltransferase: mobA (BN4_12473).
- Propanoate <=> Propanoyl-CoA. ATP + Propanoate + CoA <=> ADP + Orthophosphate + Propanoyl-CoA (R00920, EC 6.2.1.13). Catalysed by acetate---CoA ligase (ADP-forming): BN4_11097, BN4_11928.
- Propanoate <=> Propanoyl-CoA. ATP + Propanoate + CoA <=> AMP + Diphosphate + Propanoyl-CoA (R00925, EC 6.2.1.1). Catalysed by acetyl-CoA synthetase: acsA, Acsm.
- Propanoate <=> Propanoyl phosphate. ATP + Propanoate <=> ADP + Propanoyl phosphate (R01353, EC 2.7.2.1). Catalysed by acetate kinase: ackA.
- D-Tagatose 6-phosphate <=> D-Tagatose 1,6-bisphosphate. D-Tagatose 6-phosphate + ATP <=> D-Tagatose 1,6-bisphosphate + ADP (R03236, EC 2.7.1.11). Catalysed by 6-phosphofructokinase 1: PFK.
- D-Tagatose 6-phosphate <=> D-Tagatose 1,6-bisphosphate. CTP + D-Tagatose 6-phosphate <=> CDP + D-Tagatose 1,6-bisphosphate (R03237, EC 2.7.1.11). Catalysed by 6-phosphofructokinase 1: PFK.
- D-Tagatose 6-phosphate <=> D-Tagatose 1,6-bisphosphate. UTP + D-Tagatose 6-phosphate <=> UDP + D-Tagatose 1,6-bisphosphate (R03238, EC 2.7.1.11). Catalysed by 6-phosphofructokinase 1: PFK.
- D-Tagatose 6-phosphate <=> D-Tagatose 1,6-bisphosphate. ITP + D-Tagatose 6-phosphate <=> IDP + D-Tagatose 1,6-bisphosphate (R03239, EC 2.7.1.11). Catalysed by 6-phosphofructokinase 1: PFK.
- Agmatine <=> N1-[(S)-3-amino-3-carboxypropyl]agmatine. N1-[(S)-3-amino-3-carboxypropyl]agmatine + NADP+ + H2O <=> Agmatine + L-Aspartate 4-semialdehyde + NADPH + H+ (R13291, EC 1.5.1.55). Catalysed by carboxyaminopropylagmatine dehydrogenase: BN4_10684.
- N1-[(S)-3-amino-3-carboxypropyl]agmatine <=> N1-(3-Aminopropyl)agmatine. N1-[(S)-3-amino-3-carboxypropyl]agmatine <=> N1-(3-Aminopropyl)agmatine + CO2 (R13284, EC 4.1.1.127). Catalysed by carboxyaminopropylagmatine decarboxylase: BN4_10685.
- N1-(3-Aminopropyl)agmatine <=> Spermidine. N1-(3-Aminopropyl)agmatine + H2O <=> Spermidine + Urea (R10347, EC 3.5.3.24). Catalysed by N1-aminopropylagmatine ureohydrolase: BN4_10686.
- 3,4-Dihydroxymandelaldehyde <=> 3,4-Dihydroxyphenylethyleneglycol. 3,4-Dihydroxyphenylethyleneglycol + NAD+ <=> 3,4-Dihydroxymandelaldehyde + NADH + H+ (R04880, EC 1.1.1.1). Catalysed by alcohol dehydrogenase: yiaY; alcohol dehydrogenase: yiaY (BN4_11857).
- L-Glutamate 5-semialdehyde <=> L-Glutamate. L-Glutamate 5-semialdehyde + NAD+ + H2O <=> L-Glutamate + NADH + H+ (R00245, EC 1.2.1.88). Catalysed by RHH-type transcriptional regulator, proline utilization regulon repressor / proline dehydrogenase / delta 1-pyrroline-5-carboxylate dehydrogenase: BN4_20509.
- 3'-Phosphoadenylyl sulfate <=> Adenylyl sulfate. 3'-Phosphoadenylyl sulfate + H2O <=> Adenylyl sulfate + Orthophosphate (R00508, EC 3.1.3.7). Catalysed by 3'(2'), 5'-bisphosphate nucleotidase: cysQ (BN4_20040); bifunctional oligoribonuclease and PAP phosphatase NrnA: BN4_10768.
- sn-Glycerol 3-phosphate <=> Glycerone phosphate. sn-Glycerol 3-phosphate + NAD+ <=> Glycerone phosphate + NADH + H+ (R00842, EC 1.1.1.94). Catalysed by glycerol-3-phosphate dehydrogenase (NAD(P)+): gpsA (BN4_11714).
- sn-Glycerol 3-phosphate <=> Glycerone phosphate. sn-Glycerol 3-phosphate + NADP+ <=> Glycerone phosphate + NADPH + H+ (R00844, EC 1.1.1.94). Catalysed by glycerol-3-phosphate dehydrogenase (NAD(P)+): gpsA.
- sn-Glycerol 3-phosphate <=> Glycerol. ATP + Glycerol <=> ADP + sn-Glycerol 3-phosphate (R00847, EC 2.7.1.30). Catalysed by glycerol kinase: glpK (BN4_10652).
- sn-Glycerol 3-phosphate <=> Glycerone phosphate. sn-Glycerol 3-phosphate + FAD <=> Glycerone phosphate + FADH2 (R00848, EC 1.1.5.3). Catalysed by glycerol-3-phosphate dehydrogenase: BN4_10656; glycerol-3-phosphate dehydrogenase subunit B: glpB (BN4_10655).
- sn-Glycerol 3-phosphate <=> 1-Acyl-sn-glycerol 3-phosphate. Acyl phosphate + sn-Glycerol 3-phosphate <=> 1-Acyl-sn-glycerol 3-phosphate + Orthophosphate (R12241, EC 2.3.1.275). Catalysed by acyl phosphate:glycerol-3-phosphate acyltransferase: plsY (BN4_20292).
- Ethanolamine <=> Acetaldehyde. Ethanolamine <=> Acetaldehyde + Ammonia (R00749, EC 4.3.1.7). Catalysed by ethanolamine ammonia-lyase large subunit: eutB (BN4_10496); ethanolamine ammonia-lyase small subunit: eutC (BN4_10497).
- CDP-diacylglycerol <=> Phosphatidylglycerophosphate. CDP-diacylglycerol + sn-Glycerol 3-phosphate <=> CMP + Phosphatidylglycerophosphate (R01801, EC 2.7.8.5). Catalysed by CDP-diacylglycerol---glycerol-3-phosphate 3-phosphatidyltransferase: pgsA (BN4_10312).
- Phosphatidylglycerophosphate <=> Phosphatidylglycerol. Phosphatidylglycerophosphate + H2O <=> Phosphatidylglycerol + Orthophosphate (R02029, EC 3.1.3.27). Catalysed by phosphatidylglycerophosphatase A: pgpA (BN4_10223).
- CDP-diacylglycerol + Phosphatidylglycerol <=> Cardiolipin. Phosphatidylglycerol + CDP-diacylglycerol <=> Cardiolipin + CMP (R02030, EC 2.7.8.41). Catalysed by cardiolipin synthase (CMP-forming): pgsA (BN4_10359).
- Cardiolipin <=> Phosphatidylglycerol. 2 Phosphatidylglycerol <=> Cardiolipin + Glycerol (R07390, EC 2.7.8.-). Catalysed by cardiolipin synthase A/B: cls (BN4_10340).
- D-Glucose 6-phosphate <=> D-Glucose. ATP + D-Glucose <=> ADP + D-Glucose 6-phosphate (R00299, EC 2.7.1.2). Catalysed by glucokinase: BN4_10227.
- D-Glucose 6-phosphate <=> D-Fructose 6-phosphate (R00771, EC 5.3.1.9). Catalysed by glucose-6-phosphate isomerase: BN4_11922.
- Tetrathionate <=> Thiosulfate. Tetrathionate + 2 e- <=> 2 Thiosulfate (R10150). Catalysed by tetrathionate reductase subunit A: BN4_20188.
- Nitroalkane <=> Nitrite. Ethylnitronate + Oxygen + Reduced FMN <=> Acetaldehyde + Nitrite + FMN + H2O (R00025, EC 1.13.12.16). Catalysed by nitronate monooxygenase: BN4_10281.
- Trithionate <=> HSO3-. Trithionate + HO- + NAD+ + 2 H2O <=> 3 HSO3- + NADH + H+ (R00295, EC 1.8.1.22). Catalysed by dissimilatory sulfite reductase alpha subunit: dsrA; dissimilatory sulfite reductase beta subunit: dsrB.
- L-Asparagine <=> L-Aspartate. L-Asparagine + H2O <=> L-Aspartate + Ammonia (R00485, EC 3.5.1.1). Catalysed by L-asparaginase: BN4_12375.
- L-Asparagine <=> L-Aspartate. ATP + L-Aspartate + L-Glutamine + H2O <=> AMP + Diphosphate + L-Asparagine + L-Glutamate (R00578, EC 6.3.5.4). Catalysed by asparagine synthase (glutamine-hydrolysing): BN4_12067, BN4_12189, BN4_12690.
- ITP <=> IMP. ITP + H2O <=> IMP + Diphosphate (R00720, EC 3.6.1.66). Catalysed by XTP/dITP diphosphohydrolase: BN4_11742; nucleoside triphosphate diphosphatase: BN4_10619.
- ITP <=> IDP. ATP + IDP <=> ADP + ITP (R00722, EC 2.7.4.6). Catalysed by nucleoside-diphosphate kinase: ndk.
- Ethanol <=> Acetaldehyde. Ethanol + NAD+ <=> Acetaldehyde + NADH + H+ (R00754, EC 1.1.1.1). Catalysed by alcohol dehydrogenase: yiaY; alcohol dehydrogenase: yiaY.
- Butanoylphosphate <=> Butanoyl-CoA. Butanoyl-CoA + Orthophosphate <=> CoA + Butanoylphosphate (R01174, EC 2.3.1.19). Catalysed by phosphate butyryltransferase: ptb (BN4_12299).
- O-Acetyl-L-homoserine <=> L-Homocysteine. O-Acetyl-L-homoserine + Hydrogen sulfide <=> L-Homocysteine + Acetate (R01287, EC 2.5.1.49). Catalysed by O-acetylhomoserine (thiol)-lyase: BN4_10385.
- Acyl-[acyl-carrier protein] <=> trans-2,3-Dehydroacyl-[acyl-carrier protein]. Acyl-[acyl-carrier protein] + NADP+ <=> trans-2,3-Dehydroacyl-[acyl-carrier protein] + NADPH + H+ (R01404, EC 1.3.1.10). Catalysed by enoyl-[acyl-carrier protein] reductase I: fabI.
- Deoxycytidine <=> dCMP. dCMP + H2O <=> Deoxycytidine + Orthophosphate (R01664, EC 3.1.3.5). Catalysed by 5'/3'-nucleotidase: surE.
- Butanoylphosphate <=> Butanoic acid. ATP + Butanoic acid <=> ADP + Butanoylphosphate (R01688, EC 2.7.2.7). Catalysed by butyrate kinase: buk (BN4_12298).
- (R)-S-Lactoylglutathione <=> (R)-Lactate. (R)-S-Lactoylglutathione + H2O <=> Glutathione + (R)-Lactate (R01736, EC 3.1.2.6). Catalysed by hydroxyacylglutathione hydrolase: BN4_11297, BN4_11624.
- O-Acetyl-L-homoserine <=> L-Homoserine. Acetyl-CoA + L-Homoserine <=> CoA + O-Acetyl-L-homoserine (R01776, EC 2.3.1.31). Catalysed by homoserine O-acetyltransferase/O-succinyltransferase: metX.
- O-Acetyl-L-homoserine <=> L-Homocysteine. O-Acetyl-L-homoserine + Thiosulfate + Thioredoxin + H+ <=> L-Homocysteine + Sulfite + Thioredoxin disulfide + Acetate (R02026). Catalysed by O-acetylhomoserine (thiol)-lyase: BN4_10385.
- Nicotinamide-beta-riboside <=> Nicotinamide. Nicotinamide-beta-riboside + Orthophosphate <=> Nicotinamide + alpha-D-Ribose 1-phosphate (R02294, EC 2.4.2.1). Catalysed by purine-nucleoside phosphorylase: punA.
- Nicotinamide-beta-riboside <=> Nicotinamide D-ribonucleotide. Nicotinamide D-ribonucleotide + H2O <=> Nicotinamide-beta-riboside + Orthophosphate (R02323, EC 3.1.3.5). Catalysed by 5'/3'-nucleotidase: surE.
- Nicotinamide D-ribonucleotide <=> NAD+. NAD+ + H2O <=> AMP + Nicotinamide D-ribonucleotide (R00103, EC 3.6.1.9). Catalysed by nucleoside triphosphate diphosphatase: BN4_10619.
- Nicotinamide D-ribonucleotide <=> NAD+. ATP + Nicotinamide D-ribonucleotide <=> Diphosphate + NAD+ (R00137, EC 2.7.7.18). Catalysed by nicotinate-nucleotide adenylyltransferase: nadD.
- Nicotinamide D-ribonucleotide <=> Nicotinate D-ribonucleotide. Nicotinamide D-ribonucleotide + H2O <=> Nicotinate D-ribonucleotide + Ammonia (R02322, EC 3.5.1.42). Catalysed by nicotinamide-nucleotide amidase: BN4_11727.
- Deoxyuridine <=> dUMP. dUMP + H2O <=> Deoxyuridine + Orthophosphate (R02102, EC 3.1.3.5). Catalysed by 5'/3'-nucleotidase: surE.
- Deoxyuridine <=> Uracil. Deoxyuridine + Orthophosphate <=> Uracil + 2-Deoxy-D-ribose 1-phosphate (R02484, EC 2.4.2.1). Catalysed by purine-nucleoside phosphorylase: punA.
- beta-D-Fructose 6-phosphate <=> alpha-D-Glucose 6-phosphate. alpha-D-Glucose 6-phosphate <=> beta-D-Fructose 6-phosphate (R02740, EC 5.3.1.9). Catalysed by glucose-6-phosphate isomerase: BN4_11922.
- 2-Deoxy-D-ribose 5-phosphate <=> D-Glyceraldehyde 3-phosphate. 2-Deoxy-D-ribose 5-phosphate <=> D-Glyceraldehyde 3-phosphate + Acetaldehyde (R01066, EC 4.1.2.4). Catalysed by deoxyribose-phosphate aldolase: BN4_10607.
- 3-Oxoacyl-[acyl-carrier protein] <=> (3R)-3-Hydroxyacyl-[acyl-carrier protein]. (3R)-3-Hydroxyacyl-[acyl-carrier protein] + NADP+ <=> 3-Oxoacyl-[acyl-carrier protein] + NADPH + H+ (R02767, EC 1.1.1.100). Catalysed by 3-oxoacyl-[acyl-carrier protein] reductase: fabG.
- (3R)-3-Hydroxyacyl-[acyl-carrier protein] <=> trans-2,3-Dehydroacyl-[acyl-carrier protein]. (3R)-3-Hydroxyacyl-[acyl-carrier protein] <=> trans-2,3-Dehydroacyl-[acyl-carrier protein] + H2O (R10208, EC 4.2.1.59). Catalysed by 3-hydroxyacyl-[acyl-carrier-protein] dehydratase: fabZ.
- UDP-N-acetylmuramoyl-L-alanine <=> UDP-N-acetylmuramoyl-L-alanyl-D-glutamate. ATP + UDP-N-acetylmuramoyl-L-alanine + D-Glutamate <=> ADP + Orthophosphate + UDP-N-acetylmuramoyl-L-alanyl-D-glutamate (R02783, EC 6.3.2.9). Catalysed by UDP-N-acetylmuramoylalanine--D-glutamate ligase: murD (BN4_11598).
- UDP-N-acetylmuramoyl-L-alanyl-gamma-D-glutamyl-L-lysine <=> UDPMurNAc(oyl-L-Ala-D-gamma-Glu-L-Lys-D-Ala-D-Ala). ATP + UDP-N-acetylmuramoyl-L-alanyl-gamma-D-glutamyl-L-lysine + D-Alanyl-D-alanine <=> ADP + Orthophosphate + UDPMurNAc(oyl-L-Ala-D-gamma-Glu-L-Lys-D-Ala-D-Ala) (R04573, EC 6.3.2.10). Catalysed by UDP-N-acetylmuramoyl-tripeptide--D-alanyl-D-alanine ligase: BN4_11596.
- UDPMurNAc(oyl-L-Ala-D-gamma-Glu-L-Lys-D-Ala-D-Ala) <=> MurAc(oyl-L-Ala-D-gamma-Glu-L-Lys-D-Ala-D-Ala)-diphospho-undecaprenol. UDPMurNAc(oyl-L-Ala-D-gamma-Glu-L-Lys-D-Ala-D-Ala) + di-trans,poly-cis-Undecaprenyl phosphate <=> UMP + MurAc(oyl-L-Ala-D-gamma-Glu-L-Lys-D-Ala-D-Ala)-diphospho-undecaprenol (R05629, EC 2.7.8.13). Catalysed by phospho-N-acetylmuramoyl-pentapeptide-transferase: mraY.
- MurAc(oyl-L-Ala-D-gamma-Glu-L-Lys-D-Ala-D-Ala)-diphospho-undecaprenol <=> Undecaprenyl-diphospho-N-acetylmuramoyl-(N-acetylglucosamine)-L-alanyl-gamma-D-glutamyl-L-lysyl-D-alanyl-D-alanine. MurAc(oyl-L-Ala-D-gamma-Glu-L-Lys-D-Ala-D-Ala)-diphospho-undecaprenol + UDP-N-acetyl-alpha-D-glucosamine <=> Undecaprenyl-diphospho-N-acetylmuramoyl-(N-acetylglucosamine)-L-alanyl-gamma-D-glutamyl-L-lysyl-D-alanyl-D-alanine + UDP (R05662, EC 2.4.1.227). Catalysed by UDP-N-acetylglucosamine--N-acetylmuramyl-(pentapeptide) pyrophosphoryl-undecaprenol N-acetylglucosamine transferase: murG.
- XTP <=> Xanthosine 5'-phosphate. XTP + H2O <=> Xanthosine 5'-phosphate + Diphosphate (R02720, EC 3.6.1.66). Catalysed by XTP/dITP diphosphohydrolase: BN4_11742.
- Pantetheine <=> Pantetheine 4'-phosphate. ATP + Pantetheine <=> ADP + Pantetheine 4'-phosphate (R02971, EC 2.7.1.33). Catalysed by type III pantothenate kinase: coaX.
- UDP-N-acetylmuramoyl-L-alanine <=> UDP-N-acetylmuramate. ATP + UDP-N-acetylmuramate + L-Alanine <=> ADP + Orthophosphate + UDP-N-acetylmuramoyl-L-alanine (R03193, EC 6.3.2.8). Catalysed by UDP-N-acetylmuramate--alanine ligase: murC (BN4_11601).
- 2-Carboxy-2,5-dihydro-5-oxofuran-2-acetate <=> 2-Oxo-2,3-dihydrofuran-5-acetate. 2-Carboxy-2,5-dihydro-5-oxofuran-2-acetate <=> 2-Oxo-2,3-dihydrofuran-5-acetate + CO2 (R03470, EC 4.1.1.44). Catalysed by 4-carboxymuconolactone decarboxylase: BN4_11135, BN4_11307.
- 2',3'-Cyclic AMP <=> 3'-AMP. 2',3'-Cyclic AMP + H2O <=> 3'-AMP (R03537, EC 3.1.4.16). Catalysed by 2',3'-cyclic-nucleotide 2'-phosphodiesterase: BN4_12575.
- 3'-AMP <=> Adenosine. 3'-AMP + H2O <=> Adenosine + Orthophosphate (R01562, EC 3.1.3.6). Catalysed by 5'/3'-nucleotidase: surE.
- 2',3'-Cyclic UMP <=> 3'-UMP. 2',3'-Cyclic UMP + H2O <=> 3'-UMP (R03538, EC 3.1.4.16). Catalysed by 2',3'-cyclic-nucleotide 2'-phosphodiesterase: BN4_12575.
- 3'-UMP <=> Uridine. 3'-UMP + H2O <=> Uridine + Orthophosphate (R01877, EC 3.1.3.6). Catalysed by 5'/3'-nucleotidase: surE.
- Carbamate <=> Carbamoyl phosphate. ATP + Carbamate <=> ADP + Carbamoyl phosphate (R01395, EC 6.3.5.5). Catalysed by carbamoyl-phosphate synthase large subunit: carB, BN4_12166; carbamoyl-phosphate synthase small subunit: carA.
- D-Allose 6-phosphate <=> D-Allulose 6-phosphate (R09030, EC 5.3.1.6). Catalysed by ribose 5-phosphate isomerase B: rpiB.
- Hydrogen selenide <=> Selenophosphoric acid. ATP + Hydrogen selenide + H2O <=> AMP + Selenophosphoric acid + Orthophosphate (R03595, EC 2.7.9.3). Catalysed by selenide, water dikinase: selD (BN4_11969).
- Selenophosphoric acid <=> L-Selenocysteinyl-tRNA(Sec). L-Seryl-tRNA(Sec) + Selenophosphoric acid <=> L-Selenocysteinyl-tRNA(Sec) + Orthophosphate (R08219, EC 2.9.1.1). Catalysed by L-seryl-tRNA(Ser) seleniumtransferase: selA (BN4_20254).
- Glutaminyl-tRNA <=> L-Glutamine. ATP + L-Glutamine + tRNA(Gln) <=> AMP + Diphosphate + Glutaminyl-tRNA (R03652, EC 6.1.1.18). Catalysed by glutaminyl-tRNA synthetase: glnS (BN4_12748).
- Glutaminyl-tRNA <=> L-Glutamyl-tRNA(Gln). Glutaminyl-tRNA + L-Glutamate + Orthophosphate + ADP <=> L-Glutamyl-tRNA(Gln) + L-Glutamine + ATP + H2O (R03905, EC 6.3.5.7). Catalysed by aspartyl-tRNA(Asn)/glutamyl-tRNA(Gln) amidotransferase subunit A: gatA (BN4_20407); aspartyl-tRNA(Asn)/glutamyl-tRNA(Gln) amidotransferase subunit B: gatB (BN4_10744); aspartyl-tRNA(Asn)/glutamyl-tRNA(Gln) amidotransferase subunit C: gatC (BN4_20406).
- 2',3'-Cyclic CMP <=> 3'-CMP. 2',3'-Cyclic CMP + H2O <=> 3'-CMP (R03929, EC 3.1.4.16). Catalysed by 2',3'-cyclic-nucleotide 2'-phosphodiesterase: BN4_12575.
- 3'-CMP <=> Cytidine. 3'-CMP + H2O <=> Cytidine + Orthophosphate (R02370, EC 3.1.3.6). Catalysed by 5'/3'-nucleotidase: surE.
- Selenohomocysteine <=> L-Selenomethionine. Selenohomocysteine + 5-Methyltetrahydropteroyltri-L-glutamate <=> L-Selenomethionine + Tetrahydropteroyltri-L-glutamate (R09365, EC 2.1.1.13, 2.1.1.14). Catalysed by 5-methyltetrahydrofolate--homocysteine methyltransferase: BN4_12515; 5-methyltetrahydropteroyltriglutamate--homocysteine methyltransferase: metE.
- L-Selenomethionine <=> Selenomethionyl-tRNA(Met). ATP + L-Selenomethionine + tRNA(Met) <=> AMP + Diphosphate + Selenomethionyl-tRNA(Met) (R04773, EC 6.1.1.10). Catalysed by methionyl-tRNA synthetase: metG (BN4_10904).
- 2',3'-Cyclic GMP <=> Guanosine 3'-phosphate. 2',3'-Cyclic GMP + H2O <=> Guanosine 3'-phosphate (R05135, EC 3.1.4.16). Catalysed by 2',3'-cyclic-nucleotide 2'-phosphodiesterase: BN4_12575.
- Guanosine 3'-phosphate <=> Guanosine. Guanosine 3'-phosphate + H2O <=> Guanosine + Orthophosphate (R02148, EC 3.1.3.6). Catalysed by 5'/3'-nucleotidase: surE.
- trans-3-Chloroallyl aldehyde <=> trans-3-Chloro-2-propene-1-ol. trans-3-Chloro-2-propene-1-ol + NAD+ <=> trans-3-Chloroallyl aldehyde + NADH + H+ (R05233, EC 1.1.1.1). Catalysed by alcohol dehydrogenase: yiaY; alcohol dehydrogenase: yiaY.
- cis-3-Chloroallyl aldehyde <=> cis-3-Chloro-2-propene-1-ol. cis-3-Chloro-2-propene-1-ol + NAD+ <=> cis-3-Chloroallyl aldehyde + NADH + H+ (R05234, EC 1.1.1.1). Catalysed by alcohol dehydrogenase: yiaY; alcohol dehydrogenase: yiaY.
- Cobalt-precorrin 3 <=> Cobalt-precorrin 4. Cobalt-precorrin 3 + S-Adenosyl-L-methionine <=> Cobalt-precorrin 4 + S-Adenosyl-L-homocysteine (R05809, EC 2.1.1.131). Catalysed by precorrin-3B C17-methyltransferase / cobalt-factor III methyltransferase: cbiH.
- L-Allothreonine <=> Glycine. L-Allothreonine <=> Glycine + Acetaldehyde (R06171, EC 4.1.2.48). Catalysed by threonine aldolase: BN4_11032.
- L-Allothreonine <=> L-2-Amino-3-oxobutanoic acid. L-Allothreonine + NADP+ <=> L-2-Amino-3-oxobutanoic acid + NADPH + H+ (R10851, EC 1.1.1.381). Catalysed by 3-hydroxy acid dehydrogenase / malonic semialdehyde reductase: ydfG.
- (S)-2-Aminobutanoate <=> 2-Oxobutanoate. (S)-2-Aminobutanoate + 2-Oxoglutarate <=> 2-Oxobutanoate + L-Glutamate (R10991, EC 2.6.1.42). Catalysed by branched-chain amino acid aminotransferase: BN4_10123, ilvE.
- Acyl-[acyl-carrier protein] <=> Acyl phosphate. Acyl-[acyl-carrier protein] + Orthophosphate <=> Acyl phosphate + Acyl-carrier protein (R12240, EC 2.3.1.274). Catalysed by phosphate acyltransferase: plsX (BN4_11613).
- Acyl-[acyl-carrier protein] + Malonyl-[acyl-carrier protein] <=> 3-Oxoacyl-[acyl-carrier protein] + CO2 + Acyl-carrier protein (R02768, EC 2.3.1.179). Catalysed by 3-oxoacyl-[acyl-carrier-protein] synthase II: fabF.

## Other genes on the map
- atpB (BN4_12555): ATP synthase subunit a [K02108]
- BN4_12524: H+transporting two-sector ATPase B/B' subunit [K02109]
- atpF (BN4_12525): ATP synthase subunit b [K02109]
- atpE (BN4_12556): ATP synthase subunit c [K02110]
- atpA (BN4_12527): ATP synthase subunit alpha [K02111; EC 7.1.2.2, 7.2.2.1]
- atpD (BN4_12529): ATP synthase subunit beta [K02112; EC 7.1.2.2, 7.2.2.1]
- atpH (BN4_12526): ATP synthase subunit delta [K02113]
- atpC (BN4_12530): ATP synthase epsilon chain [K02114]
- atpG (BN4_12528): ATP synthase gamma chain [K02115]
- coxA (BN4_11898): Cytochrome c oxidase subunit 1 [K02274; EC 7.1.1.9]
- coxB (BN4_11895): Cytochrome c oxidase, subunit II [K02275; EC 7.1.1.9]
- coxC (BN4_11897): Cytochrome c oxidase subunit III [K02276; EC 7.1.1.9]
- coxD (BN4_11896): cytochrome c oxidase subunit IV [K02277; EC 7.1.1.9]
- BN4_11846: Lipopolysaccharide heptosyltransferase II [K02843; EC 2.4.99.24]
- BN4_10820: Glycosyl transferase group 1 [K02844; EC 2.4.1.-]
- BN4_11980: Glycosyl transferase family 9 [K02849; EC 2.4.99.25]
- BN4_11594: Peptidoglycan glycosyltransferase [K03587; EC 3.4.16.4]
- BN4_10896: Penicillin-binding protein, 1A family [K05366; EC 2.4.99.28, 3.4.16.4]
- pbp2 (BN4_12521): Penicillin-binding protein 2 [K05515; EC 3.4.16.4]
- cyf (BN4_11900): Cytochrome c-553 [K08738]

## Modules complete in this genome
- Lysine biosynthesis, DAP aminotransferase pathway, aspartate => lysine (M00527)
- Valine/isoleucine biosynthesis, pyruvate => valine / 2-oxobutanoate => isoleucine (M00019)
- Cysteine biosynthesis, serine => cysteine (M00021)
- Tryptophan biosynthesis, chorismate => tryptophan (M00023)
- C10-C20 isoprenoid biosynthesis, bacteria (M00364)
- Ornithine biosynthesis, glutamate => ornithine (M00028)
- Adenine ribonucleotide biosynthesis, IMP => ADP,ATP (M00049)
- Guanine ribonucleotide biosynthesis, IMP => GDP,GTP (M00050)
- Pyrimidine ribonucleotide biosynthesis, UMP => UDP/UTP,CDP/CTP (M00052)
- beta-Oxidation, acyl-CoA synthesis (M00086)
- CMP-KDO biosynthesis, ribulose-5P => CMP-KDO (M00063)
- ADP-LDmanHep biosynthesis, sedoheptulose-7P => ADP-LDmanHep (M00064)
- Citrate cycle, first carbon oxidation, oxaloacetate => 2-oxoglutarate (M00010)
- Glycolysis, core module involving three-carbon compounds (M00002)
- Pentose phosphate pathway (Pentose phosphate cycle) (M00004)
- PRPP biosynthesis, ribose-5P => PRPP (M00005)
- Pentose phosphate pathway, oxidative phase, glucose-6P => ribulose-5P (M00006)
- Glycolysis (Embden-Meyerhof pathway), glucose => pyruvate (M00001)
- NAD biosynthesis, aspartate => quinolinate => NAD (M00115)
- Pentose phosphate pathway, non-oxidative phase, fructose-6P => ribose-5P (M00007)
- Proline biosynthesis, glutamate => proline (M00015)
- C5 isoprenoid biosynthesis, non-mevalonate pathway (M00096)
- Cytochrome c oxidase, prokaryotes (M00155)
- UDP-Glc biosynthesis, Glc => UDP-Glc (M00549)
- Betaine biosynthesis, choline => betaine (M00555)
- Glycine cleavage system (M00621)
- UDP-Gal biosynthesis, Gal => UDP-Gal (M00554)
- F-type ATPase, prokaryotes and chloroplasts (M00157)
- Phosphate acetyltransferase-acetate kinase pathway, acetyl-CoA => acetate (M00579)
- Leucine biosynthesis, 2-oxoisovalerate => 2-oxoisocaproate (M00432)
- Fatty acid biosynthesis, elongation (M00083)
- Dissimilatory sulfate reduction, sulfate => H2S (M00596)
- Pyruvate oxidation, pyruvate => acetyl-CoA (M00307)
- Phosphatidylethanolamine (PE) biosynthesis, PA => PS => PE (M00093)
- Nitrogen fixation, nitrogen => ammonia (M00175)
- Arginine biosynthesis, ornithine => arginine (M00844)
- Heme biosynthesis, archaea, siroheme => heme (M00847)
- dTDP-L-Rha biosynthesis, Glc-1P => dTDP-L-Rha (M00793)
- Lipoic acid biosynthesis, plants and bacteria, octanoyl-ACP => dihydrolipoyl-E2/H (M00881)
- Proline degradation, proline => glutamate (M00970)
- Proline metabolism (M00972)
- UDP-GlcNAc biosynthesis, prokaryotes, Fru-6P => UDP-GlcNAc (M00909)
- Menaquinone biosynthesis, futalosine pathway (M00930)
- UDP-MurNAc biosynthesis, Fru-6P => UDP-MurNAc (M00995)
- UDP-Xyl/L-Ara biosynthesis, UDP-Glc => UDP-Xyl => UDP-L-Ala (M00997)
- UDP-GlcA/GalA biosynthesis, UDP-Glc => UDP-GlcA => UDP-GalA (M00999)
- GDP-Man biosynthesis, Fru-6P => GDP-Man (M01000)
